Oxidative Phosphorylation in an organism or community that the file does not name
Subsystem of A1R12 (sirno/misosoup), a genome-scale metabolic model of an organism or community that the file does not name. It holds 43 reactions and 37 genes.
The model file names no subsystems; reactions are grouped by the subsystem or pathway that their identifiers have in BiGG, VMH, KEGG or MetaCyc, so a group may be only a fragment of its pathway.

1. Calcium transport via ABC system, EC 3.6.3.8
   ATP [cytosol] + H2O [cytosol] + Calcium [extracellular space] -> ADP [cytosol] + Calcium [cytosol] + H+ [cytosol] + Phosphate [cytosol]

2. Cytochrome c oxidase, synechocystis (2 protons)
   4 H+ [cytosol] + 0.5 O2 [periplasm] + 2 Ferrocytochrome c6 [periplasm] -> 2 H+ [periplasm] + H2O [periplasm] + 2 Ferricytochrome c6 [periplasm]

3. Cytochrome oxidase bd (ubiquinol-8: 2 protons)
   2 H+ [cytosol] + 0.5 O2 [cytosol] + Ubiquinol-8 [cytosol] -> H2O [cytosol] + Ubiquinone-8 [cytosol] + 2 H+ [extracellular space]
   Genes: SEED_fig_6666666_304712_peg_2776 or (SEED_fig_6666666_304712_peg_2775 and SEED_fig_6666666_304712_peg_2776)

4. Cytochrome oxidase bd (ubiquinol-8: 2 protons) (periplasm)
   2 H+ [cytosol] + 0.5 O2 [cytosol] + Ubiquinol-8 [cytosol] -> H2O [cytosol] + Ubiquinone-8 [cytosol] + 2 H+ [periplasm]
   Genes: SEED_fig_6666666_304712_peg_2775 or SEED_fig_6666666_304712_peg_2776 or (SEED_fig_6666666_304712_peg_2775 and SEED_fig_6666666_304712_peg_2776)

5. Formate dehydrogenase (quinone-8: 2 protons), EC 1.2.2.1
   Formate [cytosol] + 3 H+ [cytosol] + Ubiquinone-8 [cytosol] -> CO2 [cytosol] + Ubiquinol-8 [cytosol] + 2 H+ [extracellular space]
   Genes: SEED_fig_6666666_304712_peg_453 or SEED_fig_6666666_304712_peg_851

6. Formate dehydrogenase (quinone-8) (periplasm)
   2 H+ [cytosol] + Ubiquinone-8 [cytosol] + Formate [periplasm] -> Ubiquinol-8 [cytosol] + CO2 [periplasm] + H+ [periplasm]
   Genes: SEED_fig_6666666_304712_peg_453

7. Formate dehydrogenase (quinone-8) (periplasm), EC 1.2.2.1
   2 H+ [cytosol] + Ubiquinone-8 [cytosol] + Formate [periplasm] -> CO2 [cytosol] + Ubiquinol-8 [cytosol] + H+ [periplasm]
   Genes: SEED_fig_6666666_304712_peg_453

8. Glucose dehydrogenase (ubiquinone-8 as acceptor) (periplasm)
   Ubiquinone-8 [cytosol] + D-Glucose [periplasm] + H2O [periplasm] -> Ubiquinol-8 [cytosol] + D-Gluconate [periplasm] + H+ [periplasm]
   Genes: SEED_fig_6666666_304712_peg_657

9. L-Lactate dehydrogenase (ubiquinone), EC 1.1.2.3
   L-Lactate + Ubiquinone-8 -> Pyruvate + Ubiquinol-8  (cytosol)
   Genes: SEED_fig_6666666_304712_peg_2029 and SEED_fig_6666666_304712_peg_2030 and SEED_fig_6666666_304712_peg_2031

10. NADH dehydrogenase (ubiquinone-8 & 3 protons), EC 1.6.5.3
   4 H+ [cytosol] + Nicotinamide adenine dinucleotide - reduced [cytosol] + Ubiquinone-8 [cytosol] -> Nicotinamide adenine dinucleotide [cytosol] + Ubiquinol-8 [cytosol] + 3 H+ [extracellular space]
   Genes: SEED_fig_6666666_304712_peg_1872 and SEED_fig_6666666_304712_peg_1879 and SEED_fig_6666666_304712_peg_1881 and SEED_fig_6666666_304712_peg_1882

11. NADH dehydrogenase (ubiquinone-8 & 3 protons) (periplasm), EC 1.6.5.3
   4 H+ [cytosol] + Nicotinamide adenine dinucleotide - reduced [cytosol] + Ubiquinone-8 [cytosol] -> Nicotinamide adenine dinucleotide [cytosol] + Ubiquinol-8 [cytosol] + 3 H+ [periplasm]
   Genes: (SEED_fig_6666666_304712_peg_1879 and SEED_fig_6666666_304712_peg_1881 and SEED_fig_6666666_304712_peg_1882) or (SEED_fig_6666666_304712_peg_1881 and SEED_fig_6666666_304712_peg_1882 and SEED_fig_6666666_304712_peg_1883) or (SEED_fig_6666666_304712_peg_1872 and SEED_fig_6666666_304712_peg_1879 and SEED_fig_6666666_304712_peg_1881 and SEED_fig_6666666_304712_peg_1882)

12. NADH2r
   H+ + Nicotinamide adenine dinucleotide - reduced + Ubiquinone -> Nicotinamide adenine dinucleotide + Ubiquinol  (cytosol)
   Genes: SEED_fig_6666666_304712_peg_1873 and SEED_fig_6666666_304712_peg_1874 and SEED_fig_6666666_304712_peg_1875 and SEED_fig_6666666_304712_peg_1879 and SEED_fig_6666666_304712_peg_1880 and SEED_fig_6666666_304712_peg_1882

13. NADH dehydrogenase (ubiquinone-8 )
   H+ + Nicotinamide adenine dinucleotide - reduced + Ubiquinone-8 -> Nicotinamide adenine dinucleotide + Ubiquinol-8  (cytosol)
   Genes: SEED_fig_6666666_304712_peg_1873 and SEED_fig_6666666_304712_peg_1874 and SEED_fig_6666666_304712_peg_1875 and SEED_fig_6666666_304712_peg_1879 and SEED_fig_6666666_304712_peg_1880 and SEED_fig_6666666_304712_peg_1882

14. NADPH Quinone Reductase (Ubiquinone-8)
   H+ + Nicotinamide adenine dinucleotide phosphate - reduced + Ubiquinone-8 -> Nicotinamide adenine dinucleotide phosphate + Ubiquinol-8  (cytosol)
   Genes: SEED_fig_6666666_304712_peg_1461 or SEED_fig_6666666_304712_peg_447

15. Nitrite Reductase (NADH), EC 1.7.1.4
   5 H+ + 3 Nicotinamide adenine dinucleotide - reduced + Nitrite -> 2 H2O + 3 Nicotinamide adenine dinucleotide + Ammonium  (cytosol)
   Genes: SEED_fig_6666666_304712_peg_1860 or (SEED_fig_6666666_304712_peg_2627 and SEED_fig_6666666_304712_peg_2628)

16. QRr
   H+ + Nicotinamide adenine dinucleotide phosphate - reduced + Ubiquinone -> Nicotinamide adenine dinucleotide phosphate + Ubiquinol  (cytosol)
   Genes: SEED_fig_6666666_304712_peg_1306

17. Thioredoxin reductase (NADPH), EC 1.8.1.9
   H+ + Nicotinamide adenine dinucleotide phosphate - reduced + Oxidized thioredoxin -> Nicotinamide adenine dinucleotide phosphate + Reduced thioredoxin  (cytosol)
   Genes: SEED_fig_6666666_304712_peg_1105 or SEED_fig_6666666_304712_peg_1960 or SEED_fig_6666666_304712_peg_2375 or SEED_fig_6666666_304712_peg_410 or SEED_fig_6666666_304712_peg_479 or (SEED_fig_6666666_304712_peg_1496 and SEED_fig_6666666_304712_peg_2287 and SEED_fig_6666666_304712_peg_2291 and SEED_fig_6666666_304712_peg_928)

18. Cytochrome oxidase bd (menaquinol-8: 2 protons) (periplasm)
   2 H+ [cytosol] + Menaquinol 8 [cytosol] + 0.5 O2 [cytosol] -> H2O [cytosol] + Menaquinone 8 [cytosol] + 2 H+ [periplasm]
   Genes: SEED_fig_6666666_304712_peg_2775 or SEED_fig_6666666_304712_peg_2776

19. Formate Dehydrogenase (menaquinone-8: 2 protons), EC 1.2.2.1
   Formate [cytosol] + 3 H+ [cytosol] + Menaquinone 8 [cytosol] -> CO2 [cytosol] + Menaquinol 8 [cytosol] + 2 H+ [extracellular space]
   Genes: SEED_fig_6666666_304712_peg_453

20. Dimethyl sulfoxide reductase (Menaquinol 8)
   Menaquinol 8 [cytosol] + Dimethyl sulfoxide [extracellular space] -> Menaquinone 8 [cytosol] + Dimethyl sulfide [extracellular space] + H2O [extracellular space]
   Genes: SEED_fig_6666666_304712_peg_743

21. Formate Dehydrogenase (menaquinone-8) (periplasm)
   2 H+ [cytosol] + Menaquinone 8 [cytosol] + Formate [periplasm] -> Menaquinol 8 [cytosol] + CO2 [periplasm] + H+ [periplasm]
   Genes: SEED_fig_6666666_304712_peg_453

22. Dimethyl sulfoxide reductase (Menaquinol 8) (periplasm)
   Menaquinol 8 [cytosol] + Dimethyl sulfoxide [periplasm] -> Menaquinone 8 [cytosol] + Dimethyl sulfide [periplasm] + H2O [periplasm]
   Genes: SEED_fig_6666666_304712_peg_743

23. Formate Dehydrogenase (menaquinone-8) (periplasm), EC 1.2.2.1
   2 H+ [cytosol] + Menaquinone 8 [cytosol] + Formate [periplasm] -> CO2 [cytosol] + Menaquinol 8 [cytosol] + H+ [periplasm]
   Genes: SEED_fig_6666666_304712_peg_453

24. Trimethylamine N-oxide reductase (menaquinol 8)
   Menaquinol 8 [cytosol] + H+ [extracellular space] + Trimethylamine N-oxide [extracellular space] -> Menaquinone 8 [cytosol] + H2O [extracellular space] + Trimethylamine [extracellular space]
   Genes: SEED_fig_6666666_304712_peg_743

25. L-Lactate dehydrogenase (menaquinone), EC 1.1.2.3
   L-Lactate + Menaquinone 8 -> Menaquinol 8 + Pyruvate  (cytosol)
   Genes: SEED_fig_6666666_304712_peg_2029 and SEED_fig_6666666_304712_peg_2030 and SEED_fig_6666666_304712_peg_2031

26. Trimethylamine N-oxide reductase (menaquinol 8) (periplasm)
   Menaquinol 8 [cytosol] + H+ [periplasm] + Trimethylamine N-oxide [periplasm] -> Menaquinone 8 [cytosol] + H2O [periplasm] + Trimethylamine [periplasm]
   Genes: SEED_fig_6666666_304712_peg_743

27. NADH dehydrogenase (menaquinone-8 & 0 protons)
   H+ + Menaquinone 8 + Nicotinamide adenine dinucleotide - reduced -> Menaquinol 8 + Nicotinamide adenine dinucleotide  (cytosol)
   Genes: SEED_fig_6666666_304712_peg_1873 and SEED_fig_6666666_304712_peg_1874 and SEED_fig_6666666_304712_peg_1875 and SEED_fig_6666666_304712_peg_1879 and SEED_fig_6666666_304712_peg_1880 and SEED_fig_6666666_304712_peg_1882

28. NADH dehydrogenase (menaquinone-8 & 3 protons) (periplasm), EC 1.6.5.3
   4 H+ [cytosol] + Menaquinone 8 [cytosol] + Nicotinamide adenine dinucleotide - reduced [cytosol] -> Menaquinol 8 [cytosol] + Nicotinamide adenine dinucleotide [cytosol] + 3 H+ [periplasm]
   Genes: (SEED_fig_6666666_304712_peg_1876 and SEED_fig_6666666_304712_peg_1881) or (SEED_fig_6666666_304712_peg_1879 and SEED_fig_6666666_304712_peg_1881 and SEED_fig_6666666_304712_peg_1882) or (SEED_fig_6666666_304712_peg_1872 and SEED_fig_6666666_304712_peg_1879 and SEED_fig_6666666_304712_peg_1881 and SEED_fig_6666666_304712_peg_1882) or (SEED_fig_6666666_304712_peg_1631 and SEED_fig_6666666_304712_peg_1870 and SEED_fig_6666666_304712_peg_1872 and SEED_fig_6666666_304712_peg_1873 and SEED_fig_6666666_304712_peg_1874 and SEED_fig_6666666_304712_peg_1875 and SEED_fig_6666666_304712_peg_1881 and SEED_fig_6666666_304712_peg_1882 and SEED_fig_6666666_304712_peg_1883)

29. NADH dehydrogenase (menaquinone-8 & 2 protons), EC 1.6.5.3
   3 H+ [cytosol] + Menaquinone 8 [cytosol] + Nicotinamide adenine dinucleotide - reduced [cytosol] -> Menaquinol 8 [cytosol] + Nicotinamide adenine dinucleotide [cytosol] + 2 H+ [extracellular space]
   Genes: SEED_fig_6666666_304712_peg_1872 and SEED_fig_6666666_304712_peg_1879 and SEED_fig_6666666_304712_peg_1881 and SEED_fig_6666666_304712_peg_1882

30. NADPH Quinone Reductase (Menaquinone-8)
   H+ + Menaquinone 8 + Nicotinamide adenine dinucleotide phosphate - reduced -> Menaquinol 8 + Nicotinamide adenine dinucleotide phosphate  (cytosol)
   Genes: SEED_fig_6666666_304712_peg_447

31. Cytochrome oxidase bd (plastocianine-8  2 protons) (periplasm)
   0.5 O2 + Plastoquinol -> H2O + Plastoquinone  (periplasm)

32. NAD(P)H dehydrogenase (plastoquinone-8 & 3 protons) (periplasm)
   4 H+ [cytosol] + Nicotinamide adenine dinucleotide phosphate - reduced [cytosol] + Plastoquinone [periplasm] -> Nicotinamide adenine dinucleotide phosphate [cytosol] + 3 H+ [periplasm] + Plastoquinol [periplasm]
   Genes: SEED_fig_6666666_304712_peg_1874

33. NAD(P)H dehydrogenase (plastoquinone-8 & 3 protons) (periplasm)
   4 H+ [cytosol] + Nicotinamide adenine dinucleotide - reduced [cytosol] + Plastoquinone [periplasm] -> Nicotinamide adenine dinucleotide [cytosol] + 3 H+ [periplasm] + Plastoquinol [periplasm]
   Genes: SEED_fig_6666666_304712_peg_1874

34. Dimethyl sulfoxide reductase (Demethylmenaquinol 8)
   2-Demethylmenaquinol 8 [cytosol] + Dimethyl sulfoxide [extracellular space] -> 2-Demethylmenaquinone 8 [cytosol] + Dimethyl sulfide [extracellular space] + H2O [extracellular space]
   Genes: SEED_fig_6666666_304712_peg_743

35. NADH dehydrogenase (demethylmenaquinone-8 & 3 protons) (periplasm), EC 1.6.5.3
   2-Demethylmenaquinone 8 [cytosol] + 4 H+ [cytosol] + Nicotinamide adenine dinucleotide - reduced [cytosol] -> 2-Demethylmenaquinol 8 [cytosol] + Nicotinamide adenine dinucleotide [cytosol] + 3 H+ [periplasm]
   Genes: (SEED_fig_6666666_304712_peg_1879 and SEED_fig_6666666_304712_peg_1881 and SEED_fig_6666666_304712_peg_1882) or (SEED_fig_6666666_304712_peg_1872 and SEED_fig_6666666_304712_peg_1879 and SEED_fig_6666666_304712_peg_1881 and SEED_fig_6666666_304712_peg_1882)

36. Dimethyl sulfoxide reductase (Demethylmenaquinol 8) (periplasm)
   2-Demethylmenaquinol 8 [cytosol] + Dimethyl sulfoxide [periplasm] -> 2-Demethylmenaquinone 8 [cytosol] + Dimethyl sulfide [periplasm] + H2O [periplasm]
   Genes: SEED_fig_6666666_304712_peg_743

37. NADH dehydrogenase (demethylmenaquinone-8 & 2.8 protons), EC 1.6.5.3
   2-Demethylmenaquinone 8 [cytosol] + 3.8 H+ [cytosol] + Nicotinamide adenine dinucleotide - reduced [cytosol] -> 2-Demethylmenaquinol 8 [cytosol] + Nicotinamide adenine dinucleotide [cytosol] + 2.8 H+ [extracellular space]
   Genes: SEED_fig_6666666_304712_peg_1872 and SEED_fig_6666666_304712_peg_1879 and SEED_fig_6666666_304712_peg_1881 and SEED_fig_6666666_304712_peg_1882

38. Trimethylamine N-oxide reductase (demethylmenaquinol 8)
   2-Demethylmenaquinol 8 [cytosol] + H+ [extracellular space] + Trimethylamine N-oxide [extracellular space] -> 2-Demethylmenaquinone 8 [cytosol] + H2O [extracellular space] + Trimethylamine [extracellular space]
   Genes: SEED_fig_6666666_304712_peg_743

39. NADH dehydrogenase (demethylmenaquinone-8 & 0 protons)
   2-Demethylmenaquinone 8 + H+ + Nicotinamide adenine dinucleotide - reduced -> 2-Demethylmenaquinol 8 + Nicotinamide adenine dinucleotide  (cytosol)
   Genes: SEED_fig_6666666_304712_peg_1873 and SEED_fig_6666666_304712_peg_1874 and SEED_fig_6666666_304712_peg_1875 and SEED_fig_6666666_304712_peg_1879 and SEED_fig_6666666_304712_peg_1880 and SEED_fig_6666666_304712_peg_1882

40. Trimethylamine N-oxide reductase (demethylmenaquinol 8) (periplasm)
   2-Demethylmenaquinol 8 [cytosol] + H+ [periplasm] + Trimethylamine N-oxide [periplasm] -> 2-Demethylmenaquinone 8 [cytosol] + H2O [periplasm] + Trimethylamine [periplasm]
   Genes: SEED_fig_6666666_304712_peg_743

41. NADPH Quinone Reductase (2-Demethylmenaquinone-8)
   2-Demethylmenaquinone 8 + H+ + Nicotinamide adenine dinucleotide phosphate - reduced -> 2-Demethylmenaquinol 8 + Nicotinamide adenine dinucleotide phosphate  (cytosol)
   Genes: SEED_fig_6666666_304712_peg_447

42. Fumarate reductase
   Fumarate + Ubiquinol-8 -> Ubiquinone-8 + Succinate  (cytosol)
   Genes: SEED_fig_6666666_304712_peg_2044

43. Succinate dehydrogenase (irreversible)
   Ubiquinone-8 + Succinate -> Fumarate + Ubiquinol-8  (cytosol)
   Genes: SEED_fig_6666666_304712_peg_2044

Genes: SEED_fig_6666666_304712_peg_2776, SEED_fig_6666666_304712_peg_2775, SEED_fig_6666666_304712_peg_743, SEED_fig_6666666_304712_peg_453, SEED_fig_6666666_304712_peg_851, SEED_fig_6666666_304712_peg_2044, SEED_fig_6666666_304712_peg_657, SEED_fig_6666666_304712_peg_2029, SEED_fig_6666666_304712_peg_2030, SEED_fig_6666666_304712_peg_2031, SEED_fig_6666666_304712_peg_1873, SEED_fig_6666666_304712_peg_1874, SEED_fig_6666666_304712_peg_1875, SEED_fig_6666666_304712_peg_1879, SEED_fig_6666666_304712_peg_1880, SEED_fig_6666666_304712_peg_1882, SEED_fig_6666666_304712_peg_1872, SEED_fig_6666666_304712_peg_1881, SEED_fig_6666666_304712_peg_1883, SEED_fig_6666666_304712_peg_1876, SEED_fig_6666666_304712_peg_1631, SEED_fig_6666666_304712_peg_1870, SEED_fig_6666666_304712_peg_1461, SEED_fig_6666666_304712_peg_447, SEED_fig_6666666_304712_peg_1860, SEED_fig_6666666_304712_peg_2627, SEED_fig_6666666_304712_peg_2628, SEED_fig_6666666_304712_peg_1306, SEED_fig_6666666_304712_peg_1105, SEED_fig_6666666_304712_peg_1960, SEED_fig_6666666_304712_peg_2375, SEED_fig_6666666_304712_peg_410, SEED_fig_6666666_304712_peg_479, SEED_fig_6666666_304712_peg_1496, SEED_fig_6666666_304712_peg_2287, SEED_fig_6666666_304712_peg_2291, SEED_fig_6666666_304712_peg_928